One subsystem of Path2Models BMID000000142654, a genome-scale metabolic model of Wolbachia endosymbiont of Drosophila simulans wNo: 4 reactions and 1 gene.
The model assigns no subsystems; reactions are grouped by the KEGG pathway of their KEGG reaction, so a group may be only a fragment of its pathway. Arrows are two-way because the pipeline did not curate directions.

1. L-Phenylalanine:2-oxoglutarate aminotransferase, EC 2.6.1.1, 2.6.1.24, 2.6.1.42, 2.6.1.5, 2.6.1.57, 2.6.1.58, 2.6.1.60, 2.6.1.7, 2.6.1.9
   2-oxoglutarate + L-phenylalanine <=> keto-phenylpyruvate + L-glutamate  (intracellular)
   Genes: wNo_04980
   KEGG R00694

2. L-phenylalanine:NAD+ oxidoreductase (deaminating), EC 1.4.1.20, 1.4.1.9
   H2O + NAD(+) + L-phenylalanine <=> H(+) + NADH(2-) + NH4(+) + keto-phenylpyruvate  (intracellular)
   Genes: wNo_04980
   KEGG R00688

3. L-Phenylalanine:oxygen oxidoreductase (deaminating), EC 1.4.3.2
   H2O + dioxygen + L-phenylalanine <=> NH4(+) + keto-phenylpyruvate + hydrogen peroxide  (intracellular)
   Genes: wNo_04980
   KEGG R00689

4. L-phenylalanine:pyruvate aminotransferase, EC 2.6.1.58
   pyruvate + L-phenylalanine <=> keto-phenylpyruvate + L-alanine zwitterion  (intracellular)
   Genes: wNo_04980
   KEGG R00692

Subsystem: Phenylalanine metabolism